Amino acids and related molecules in Cupriavidus necator H16
Subsystem of iCN1361 (SBRCNottingham/CnecatorGSM), a genome-scale metabolic model of Cupriavidus necator H16. It holds 3 reactions and 7 genes.
The model file names no subsystems; reactions are grouped by the subsystem or pathway that their identifiers have in BiGG, VMH, KEGG or MetaCyc, so a group may be only a fragment of its pathway.

1. IMIDPHOSDEHYD-RXN (R_IMIDPHOSDEHYD_RXN), EC 4.2.1.19
   D-erythro-imidazole-glycerol-phosphate <-> imidazole acetol-phosphate + H2O  (cytosol)
   Genes: hisB [H16_A3414]
   Rhea 11041; KEGG R03457

2. ACETYLORNDEACET-RXN (R_ACETYLORNDEACET_RXN), EC 3.5.1.16
   N-acetyl-L-ornithine + H2O -> acetate + L-ornithine  (cytosol)
   Genes: h16_B2014 [H16_B2014] or h16_A1475 [H16_A1475] or h16_A1734 [H16_A1734] or argE2 [H16_B0459] or argE1 [H16_A1454]
   Rhea 15944; KEGG R00669

3. RXN-13482 (R_RXN_13482)
   carbamoyl phosphate + L-ornithine -> L-citrulline + H+ + phosphate  (cytosol)
   Genes: argF [H16_A3063]

Genes: h16_B2014, h16_A1475, h16_A1734, argE2, argE1, hisB, argF